KBase model GCF_000224985.1: Terpenoid backbone biosynthesis
Organism: Ligilactobacillus ruminis ATCC 27782
11 reactions and 9 genes.
The model file names no subsystems; reactions are grouped by the subsystem or pathway that their identifiers have in BiGG, VMH, KEGG or MetaCyc, so a group may be only a fragment of its pathway.

reaction | equation | compartment | EC | gene rule | PMID
rxn03907_c0: CTP: 2-C-Methyl-D-erythritol 4-phosphate cytidylyltransferase | CTP + 2-C-methyl-D-erythritol4-phosphate ⇌ PPi + 4--cytidine5-diphospho-2-C-methyl-D-erythritol | cytosol | 2.7.7.60 | LRC_RS08145 and LRC_RS00770 | -
rxn03908_c0: ATP:4-(Cytidine 5'-diphospho)-2-C-methyl-D-erythritol 2-phosphotransferase | ATP + 4--cytidine5-diphospho-2-C-methyl-D-erythritol ⇌ ADP + H+ + 2-phospho-4--cytidine5-diphospho-2-C-methyl-D-erythritol | cytosol | 2.7.1.148 | ispE | -
rxn01501_c0: (R)-Mevalonate:NADP+ oxidoreductase (CoA acylating) | 2 NADPH + 2 H+ + HMG-CoA → 2 NADP + CoA + Mevalonic acid | cytosol | 1.1.1.34 | - | -
rxn01607_c0: ATP:(R)-mevalonate 5-phosphotransferase | ATP + Mevalonic acid ⇌ ADP + H+ + 5-phosphomevalonate | cytosol | 2.7.1.36 | mvk | -
rxn02322_c0: ATP:(R)-5-phosphomevalonate phosphotransferase | ATP + H+ + 5-phosphomevalonate ⇌ ADP + 5-diphosphomevalonate | cytosol | 2.7.4.2 | LRC_RS04830 | -
rxn00829_c0: ATP:(R)-5-diphosphomevalonate carboxy-lyase (adding ATP; isopentenyl-diphosphate-forming) | ATP + 5-diphosphomevalonate → ADP + Phosphate + CO2 + Isopentenyldiphosphate | cytosol | 4.1.1.33 | mvaD | -
rxn00830_c0: Isopentenyl-diphosphate delta3-delta2-isomerase | Isopentenyldiphosphate ⇌ DMAPP | cytosol | 5.3.3.2 | fni | -
rxn01213_c0: Dimethylallyl-diphosphate:isopentenyl-diphosphate | Isopentenyldiphosphate + DMAPP → PPi + H+ + Geranyldiphosphate | cytosol | 2.5.1.1 | LRC_RS04495 | -
rxn01466_c0: Geranyl-diphosphate:isopentenyl-diphosphate geranyltrans-transferase | Isopentenyldiphosphate + Geranyldiphosphate → PPi + H+ + Farnesyldiphosphate | cytosol | 2.5.1.10 | LRC_RS04495 | -
rxn09345_c0: Undecaprenyl diphosphate synthase | 8 Isopentenyldiphosphate + Farnesyldiphosphate ⇌ 8 PPi + 8 H+ + Bactoprenyl diphosphate | cytosol | 2.5.1.31 | LRC_RS04620 | -
rxn13477_c0: (2E,6E)-farnesyl-diphosphate:isopentenyl-diphosphate farnesyltranstransferase (adding 3 isopentenyl units) | 3 Isopentenyldiphosphate + Farnesyldiphosphate → 3 PPi + 3 H+ + all-trans-Hexaprenyl diphosphate | cytosol | 2.5.1.83 | - | -

Genes: fni, ispE, mvaD, mvk, LRC_RS08145, LRC_RS00770, LRC_RS04495, LRC_RS04830, LRC_RS04620